218496.4 (emmamglass/PATHGENN), a genome-scale metabolic model of Tropheryma whipplei TW08/27: subsystems with one or two reactions
The model file names no subsystems; reactions are grouped by the subsystem or pathway that their identifiers have in BiGG, VMH, KEGG or MetaCyc, so a group may be only a fragment of its pathway.
Gene identifiers with a prefix, such as tws:TW541, appear to be sequence matches in KEGG and can belong to other species.

- ATP + L-Alanine + UDP-MurNAc -> ADP + Phosphate + H+ + UDP-N-acetylmuramoyl-L-alanine in the cytosol. UDP-N-acetylmuramate:L-alanine ligase (ADP-forming) (EC 6.3.2.8), encoded by tws:TW541.
- D-Glutamate + UDP-N-acetylmuramoyl-L-alanine + ATP -> UDP-N-acetylmuramoyl-L-alanyl-D-glutamate + ADP + Phosphate + H+ in the cytosol. UDP-N-acetylmuramoyl-L-alanine:D-glutamate ligase(ADP-forming) (EC 6.3.2.9), encoded by tws:TW544.
Subsystem: D-Glutamine and D-glutamate metabolism

- Apoprotein + Octanoyl-ACP <-> Protein N6-(octanoyl)lysine + ACP + H+ in the cytosol. octanoyl-[acp]:protein N6-octanoyltransferase (EC 2.3.1.181), encoded by tws:TW302.
Subsystem: Lipoic acid metabolism

- NAD + CoA + Pyruvate <-> NADH + Acetyl-CoA + CO2 in the cytosol. Pyruvate Dehydrogenase (EC 1.2.1.-, 1.2.1.M10, 1.2.4.1), encoded by tws:TW515 or woo:wOo_09510 or twh:TWT_788 or tws:TW260 or twh:TWT_789 or twh:TWT_790 or cthm:CFE_2278.
Subsystem: pyruvate fermentation to acetate and lactate I

- Molybdate + 5'-O-{[({[(5aR,8R,9aR)-2-amino-4-oxo-6-sulfanyl-7-sulfido-3,5,5a,8,9a,10-hexahydro-4H-pyrano[3,2-g]pteridin-8-yl]methoxy}phosphinato)oxy]phosphinato}adenosine + H+ <-> Mo-molybdopterin + H2O + AMP in the cytosol. Adenylyl-Molybdopterin:Molybdate Molybdate Transferase (Amp-Forming) (EC 2.10.1.1), encoded by iva:Isova_2221 or aai:AARI_04680.
Subsystem: molybdenum cofactor biosynthesis

- Acrylamide + H2O -> NH3 + Acrylate in the cytosol. Acrylamidase (EC 3.5.1.4), encoded by vei:Veis_0353 or lagg:B0E33_10030.
Subsystem: Styrene degradation

- Indole-3-acetamide + H2O -> Indoleacetate + NH3 in the cytosol. Indole Acetamide Hydrolase (EC 3.5.1.4), encoded by vei:Veis_0353 or lagg:B0E33_10030.
Subsystem: Tryptophan metabolism

- 1,2-Diacyl-sn-glycerol + ATP <-> 1,2-diacyl-sn-glycerol 3-phosphate + ADP + H+ in the cytosol. ATP:1,2-diacylglycerol 3-phosphotransferase (EC 2.7.1.107), encoded by apr:Apre_0330.
Subsystem: Glycerolipid metabolism

- Dolichyl phosphate + H+ + GDP-mannose <-> Dolichyl phosphate D-mannose + GDP in the cytosol. GDPmannose:dolichyl-phosphate O-beta-D-mannosyltransferase (EC 2.4.1.83), encoded by twh:TWT_765 or abai:IMCC26256_111300.
Subsystem: N-Glycan biosynthesis

- N2 + 8 Reducedferredoxin + 16 H2O + 16 ATP <-> 8 Oxidizedferredoxin + H2 + 16 ADP + 16 Phosphate + 2 NH3 + 6 H+ in the cytosol. reduced ferredoxin:dinitrogen oxidoreductase (ATP-hydrolysing) (EC 1.18.6.1), encoded by tto:Thethe_01584 or mig:Metig_1419 or ehl:EHLA_0587.
- Carbamate + ATP <-> ADP + Carbamoylphosphate in the cytosol. ATP:carbamate phosphotransferase (EC 2.7.2.2), encoded by twh:TWT_366 or haxi:HAALTHF_04080n or tws:TW404.
Subsystem: Nitrogen metabolism

- Ethyne + H2O + ATP + H+ + Reducedferredoxin <-> Ethylene + ADP + Phosphate + Oxidizedferredoxin in the cytosol. Reduced Ferredoxin:Acetylene Oxidoreductase (Atp-Hydrolysing) (EC 1.18.6.1), encoded by tto:Thethe_01584 or mig:Metig_1419 or ehl:EHLA_0587.
- cis-3-Chloro-2-propene-1-ol + NAD <-> cis-3-Chloroallyl aldehyde + NADH + H+ in the cytosol. cis-3-Chloro-2-propene-1-ol:NAD+ oxidoreductase (EC 1.1.1.1), encoded by std:SPPN_10495.
Subsystem: Chloroalkane and chloroalkene degradation

- Glu-tRNA(Gln) + H2O + ATP + L-Glutamine <-> Gln-tRNA(Gln) + ADP + Phosphate + L-Glutamate + H+ in the cytosol. Glu-Trna(Gln):L-Glutamine Amido-Ligase(Adp-Forming) (EC 6.3.5.7), encoded by tws:TW357 or twh:TWT_412 or tws:TW355 or sami:SAMIE_1014560.
- Asn-tRNA(Asn) + ADP + Phosphate + L-Glutamate + 2 H+ <-> Asp-tRNA(Asn) + H2O + ATP + L-Glutamine in the cytosol. Asp-tRNA(Asn):L-glutamine amido-ligase (ADP-forming) (EC 6.3.5.6), encoded by tws:TW357 or twh:TWT_412 or tws:TW355 or sami:SAMIE_1014560.
Subsystem: Aminoacyl-tRNA biosynthesis

- R-S-Cysteinylglycine + H2O <-> Glycine + R-S-Alanine in the cytosol. Cytosol Aminopeptidase (EC 3.4.11.1, 3.4.11.2, 3.4.11.23), encoded by twh:TWT_501 or tws:TW371 or nii:Nit79A3_1360.
- Cys-Gly + H2O <-> L-Cysteine + Glycine in the cytosol. L-cysteinylglycine dipeptidase (EC 3.4.11.1, 3.4.11.2, 3.4.11.23), encoded by twh:TWT_501 or tws:TW371 or nii:Nit79A3_1360.
Subsystem: Glutathione metabolism

- 5-Hydroxyferuloyl-CoA + S-Adenosyl-L-methionine <-> Sinapoyl-CoA + S-Adenosyl-homocysteine + H+ in the cytosol. S-Adenosyl-L-Methionine:Caffeoyl-Coa 3-O-Methyltransferase (EC 2.1.1.104), encoded by eol:Emtol_3530.
Subsystem: Phenylpropanoid biosynthesis

- beta-Alanine + 2-Oxoglutarate <-> 3-Oxopropanoate + L-Glutamate in the cytosol. 3-Aminopropanoate:2-oxoglutarate aminotransferase (EC 2.6.1.19, 2.6.1.55), encoded by tws:TW652.
- Pantoate + ATP + beta-Alanine -> PAN + PPi + AMP + 2 H+ in the cytosol. Pantoate:Beta-Alanine Ligase (Amp-Forming) (EC 6.3.2.1), encoded by twh:TWT_063.
Subsystem: beta-Alanine metabolism

- Chloral hydrate + NADH + H+ <-> Trichloroethanol + H2O + NAD in the cytosol. Trichloroethanol:NAD+ oxidoreductase (EC 1.1.1.1), encoded by std:SPPN_10495.
Subsystem: Metabolism of xenobiotics by cytochrome P450

- (2-Naphthyl)methanol + NAD <-> 2-Naphthaldehyde + NADH + H+ in the cytosol. Alcohol:Nad+ Oxidoreductase (EC 1.1.1.1), encoded by std:SPPN_10495.
- 1-Naphthalenemethanol + NAD <-> 1-Naphthaldehyde + NADH + H+ in the cytosol. 1-Hydroxymethylnaphthalene:Nad+ Oxidoreductase (EC 1.1.1.1), encoded by std:SPPN_10495.
Subsystem: Naphthalene degradation

- 1-Alcohol + NAD <-> RCHO + NADH + H+ in the cytosol. primary_alcohol:NAD+ oxidoreductase (EC 1.1.1.1, 1.1.1.71), encoded by std:SPPN_10495.
Subsystem: Fatty Acid Degradation

- 3,4-Dihydroxymandelaldehyde + NADH + H+ <-> 3,4-Dihydroxyphenylethyleneglycol + NAD in the cytosol. 3,4-Dihydroxyphenylglycolaldehyde Reductase (EC 1.1.1.1), encoded by std:SPPN_10495.
- L-Dopa + O2 -> 4-(L-Alanin-3-yl)-2-hydroxy-cis,cis-muconate 6-semialdehyde + H+ in the cytosol. 3,4-Dihydroxy-L-Phenylalanine:Oxygen 4,5-Oxidoreductase (Recyclizing) (EC 1.13.11.-, 1.13.11.29), encoded by mtv:RVBD_0781.
Subsystem: Tyrosine metabolism

- Retinol + NAD <-> Retinal + NADH + H+ in the cytosol. Retinol Dehydrogenase (EC 1.1.1.1, 1.1.1.105), encoded by std:SPPN_10495.
Subsystem: Retinol metabolism

- NAD + CoA + 2-Oxoglutarate <-> Succinyl-CoA + NADH + CO2 in the cytosol. 2-Oxoglutarate dehydrogenase complex (EC 1.2.1.M9, 1.2.4.2, 1.8.1.4), encoded by woo:wOo_09510 or tws:TW260 or tws:TW259 or cthm:CFE_2278.
Subsystem: superpathway of cytosolic glycolysis (plants), pyruvate dehydrogenase and TCA cycle

- 4-(Phosphonooxy)-threonine + H2O -> 4-Hydroxy-L-threonine + Phosphate in the cytosol. O-Phospho-4-hydroxy-L-threonine phospho-lyase (adding water) (EC 4.2.3.1), encoded by twh:TWT_438.
Subsystem: Vitamin B6 metabolism

- (R)-S-Lactoylglutathione + H2O <-> GSH + D-Lactate + H+ in the cytosol. Glyoxalase Ii (EC 3.1.2.6), encoded by haxi:HAALTHF_35130n.
- NTP + Pyruvate <-> NDP + Phosphoenolpyruvate + H+ in the cytosol. NTP:pyruvate O2-phosphotransferase (EC 2.7.1.40), encoded by tws:TW482.
Subsystem: Pyruvate metabolism

- HCN + H2S2O3 <-> Thiocyanate + Sulfite + H+ in the cytosol. thiosulfate:cyanide sulfurtranserase (EC 2.8.1.1), encoded by twh:TWT_390.
- Decylubiquinone + 2 H2S2O3 <-> Decylubiquinol + Tetrathionate in the cytosol. thiosulfate:6-decylubiquinone oxidoreductase (EC 1.8.5.2), encoded by pvs:A1sIA79_01570.
Subsystem: Sulfur metabolism

- 4-Carboxy-4-hydroxy-2-oxoadipate <-> 4-Oxalomesaconate + H2O in the cytosol. 2-Hydroxy-4-oxobutane-1,2,4-tricarboxylate 2,3-hydro-lyase (EC 4.2.1.83), encoded by cmag:CBW24_02300.
Subsystem: Benzoate degradation

- ATP + Pyruvate + H2CO3 -> Oxaloacetate + ADP + Phosphate + H+ in the cytosol. Pyruvic Carboxylase (EC 6.4.1.1), encoded by tws:TW647.
- Succinyl-CoA + Dihydrolipoamide-E <-> S-Succinyldihydrolipoamide-E + CoA in the cytosol. 2-oxoacid dehydrogenase family protein (EC 2.3.1.61), encoded by tws:TW259.
Subsystem: Citrate cycle (TCA cycle)

- BIOT + ATP -> Biotinyl-5-AMP + PPi in the cytosol. Biotin:CoA ligase (AMP-forming) (EC 6.2.1.11, 6.3.4.10, 6.3.4.11), encoded by twh:TWT_024.
- Apo-[carboxylase] + Biotinyl-5-AMP <-> Holo-[carboxylase] + AMP + 2 H+ in the cytosol. Biotinyl-5'-AMP:apo-[carboxylase] ligase (AMP-forming) (EC 6.3.4.10, 6.3.4.11, 6.3.4.15), encoded by twh:TWT_024.
Subsystem: Biotin metabolism

- ribose-5-phosphate + Aminofructose 6-phosphate <-> Iminoerythrose 4-phosphate + Sedoheptulose7-phosphate in the cytosol. 1-deoxy-1-imino-D-erythrose 4-phosphate synthase (EC 2.2.1.1), encoded by tws:TW431.
- Aminofructose 6-phosphate + alpha-D-Ribose 5-phosphate -> Sedoheptulose7-phosphate + Iminoerythrose 4-phosphate in the cytosol. sedoheptulose-7-phosphate:D-glyceraldehyde-3-phosphate glycolaldehydetransferase (EC 2.2.1.1), no gene assigned.
Subsystem: Biosynthesis of ansamycins

- D-fructose-6-phosphate + Glyceraldehyde3-phosphate <-> D-Xylulose5-phosphate + D-Erythrose4-phosphate in the cytosol. Transketolase, Putative (EC 2.2.1.1), encoded by tws:TW431.
Subsystem: Carbon fixation in photosynthetic organisms

- Amylose + Glucose-1-phosphate <-> Starch + Phosphate in the cytosol. 1,4-alpha-D-Glucan:orthophosphate alpha-D-glucosyltransferase (EC 2.4.1.1), encoded by mick:B1A86_00005805.
Subsystem: Starch and sucrose metabolism

- L-Alanine <-> D-Alanine in the cytosol. ALAR (EC 5.1.1.1), encoded by twh:TWT_496 or tws:TW267.
- 2 D-Alanine + ATP -> Ala-Ala + ADP + Phosphate + H+ in the cytosol. ALAALAr (EC 6.3.2.4), encoded by twh:TWT_505 or mmn:midi_01206.
Subsystem: D-Alanine metabolism

- 3-Oxostearoyl-CoA + NADPH + H+ <-> 3-Hydroxystearoyl-CoA + NADP in the cytosol. rxn07573 (EC 1.1.1.-), encoded by twh:TWT_313 or msed:E3O41_06790.
Subsystem: Biosynthesis of unsaturated fatty acids

- UDP-N-acetylglucosamine + Undecaprenylphosphate <-> Undecaprenyl diphospho N-acetyl-glucosamine + UMP in the cytosol. Udp-N-Acetyl-D-Glucosamine:Undecaprenyl-Phosphate N-Acetyl-D-Glucosamine Phosphotransferase (EC 2.7.8.33), encoded by gur:Gura_3046 or rpla:A4Z71_04800.
Subsystem: enterobacterial common antigen biosynthesis

- Sulfatide + H2O <-> Cerebroside + Sulfate + H+ in the cytosol. Sulfatide sulfohydrolase (EC 3.1.6.1, 3.1.6.8), encoded by vir:X953_15095.
Subsystem: Sphingolipid metabolism

- Estrone 3-sulfate + H2O -> Estrone + Sulfate + H+ in the cytosol. Estrone 3-sulfate sulfohydrolase (EC 3.1.6.1, 3.1.6.2), encoded by vir:X953_15095.
Subsystem: Steroid hormone biosynthesis

- H4MPT + L-Serine <-> 5,10-Methylenetetrahydromethanopterin + H2O + Glycine in the cytosol. 5,10-methylenetetrahydromethanopterin:glycine hydroxymethyltransferase (EC 2.1.2.-, 2.1.2.1), encoded by tws:TW655.
Subsystem: Methane metabolism

- L-Alanine [extracellular] -> L-Alanine [cytosol]. L-alanine transport via diffusion (extracellular to periplasm), no gene assigned.
Subsystem: C4 photosynthetic carbon assimilation cycle, NAD-ME type

- 2 Fe2+ [extracellular] -> 2 Fe2+ [cytosol]. RXN-9458.ce, no gene assigned.
Subsystem: iron reduction and absorption